One subsystem of AGORA2 Staphylococcus aureus A8819, a genome-scale metabolic model of Staphylococcus aureus A8819, version 2.01: 11 reactions and 12 genes.

1. 3-deoxy-D-arabino-heptulosonate 7-phosphate synthetase, EC 4.1.2.15
   D-Erythrose 4-phosphate + H2O + Phosphoenolpyruvate => 2-Dehydro-3-deoxy-D-arabino-heptonate 7-phosphate + phosphate  (cytosol)
   Genes: unknown gene and SMAG_RS10625 and unknown gene

2. 3-dehydroquinate synthase, EC 4.2.3.4
   2-Dehydro-3-deoxy-D-arabino-heptonate 7-phosphate => 3-Dehydroquinate + phosphate  (cytosol)
   Genes: SMAG_RS16245

3. 3-dehydroquinate dehydratase, irreversible, EC 4.2.1.10
   3-Dehydroquinate => 3-Dehydroshikimate + H2O  (cytosol)
   Genes: SMAG_RS12985

4. shikimate dehydrogenase, EC 1.1.1.25
   3-Dehydroshikimate + H+ + NADPH <=> NADP+ + Shikimate  (cytosol)
   Genes: SMAG_RS13890

5. shikimate kinase, EC 2.7.1.71
   ATP + Shikimate => ADP + H+ + Shikimate 5-phosphate  (cytosol)
   Genes: 553580.3.1799_1.peg

6. 3-phosphoshikimate 1-carboxyvinyltransferase, EC 2.5.1.19
   Phosphoenolpyruvate + Shikimate 5-phosphate <=> 5-O-(1-Carboxyvinyl)-3-phosphoshikimate + phosphate  (cytosol)
   Genes: 553580.3.2354_6.peg

7. chorismate synthase, EC 4.2.3.5
   5-O-(1-Carboxyvinyl)-3-phosphoshikimate => chorismate + phosphate  (cytosol)
   Genes: 553580.3.2356.peg

8. chorismate mutase, EC 5.4.99.5
   chorismate => Prephenate  (cytosol)
   Genes: 553580.3.1190_10.peg

9. L-arogenate:2-oxoglutarate aminotransferase, EC 2.6.1.57
   L-Arogenate + Oxaloacetate <=> L-aspartate + Prephenate  (cytosol)
   Genes: 553580.3.1584_17.peg or 553580.3.2461_21.peg or 553580.3.518_21.peg

10. prephenate dehydratase, EC 4.2.1.51
   H+ + Prephenate => CO2 + H2O + keto-phenylpyruvate  (cytosol)
   Genes: 553580.3.2439_13.peg

11. Phenylalanine Transaminase, EC 2.6.1.1, 2.6.1.42, 2.6.1.5, 2.6.1.57, 2.6.1.58, 2.6.1.9
   2-Oxoglutarate + L-phenylalanine <=> L-glutamate + keto-phenylpyruvate  (cytosol)
   Genes: 553580.3.1584_17.peg or 553580.3.2461_21.peg or 553580.3.518_21.peg

Subsystem: Phenylalanine metabolism